# Cardiolipin Biosynthesis CL(13:0/14:0/16:0/23:0) (SMP0666240)

Organism: Rattus norvegicus
Category: Metabolite Pathway / Metabolic
Propagated by homology from SMP0225551

## Description
Cardiolipin (CL) is an important component of the inner mitochondrial membrane where it constitutes about 20% of the total lipid composition. It is essential for the optimal function of numerous enzymes that are involved in mitochondrial energy metabolism (Wikipedia). Cardiolipin biosynthesis occurs mainly in the mitochondria, but there also exists an alternative synthesis route for CDP-diacylglycerol that takes place in the endoplasmic reticulum. This second route may supplement this pathway. All membrane-localized enzymes are coloured dark green in the image. First, dihydroxyacetone phosphate (or glycerone phosphate) from glycolysis is used by the cytosolic enzyme glycerol-3-phosphate dehydrogenase [NAD(+)] to synthesize sn-glycerol 3-phosphate. Second, the mitochondrial outer membrane enzyme glycerol-3-phosphate acyltransferase esterifies an acyl-group to the sn-1 position of sn-glycerol 3-phosphate to form 1-acyl-sn-glycerol 3-phosphate (lysophosphatidic acid or LPA). Third, the enzyme 1-acyl-sn-glycerol-3-phosphate acyltransferase converts LPA into phosphatidic acid (PA or 1,2-diacyl-sn-glycerol 3-phosphate) by esterifying an acyl-group to the sn-2 position of the glycerol backbone. PA is then transferred to the inner mitochondrial membrane to continue cardiolipin synthesis. Fourth, magnesium-dependent phosphatidate cytidylyltransferase catalyzes the conversion of PA into CDP-diacylglycerol. Fifth, CDP-diacylglycerol--glycerol-3-phosphate 3-phosphatidyltransferase synthesizes phosphatidylglycerophosphate (PGP). Sixth, phosphatidylglycerophosphatase and protein-tyrosine phosphatase dephosphorylates PGP to form phosphatidylglycerol (PG). Last, cardiolipin synthase catalyzes the synthesis of cardiolipin by transferring a phosphatidyl group from a second CDP-diacylglycerol to PG. It requires a divalent metal cation cofactor.

## References
PMID 15057822, PMID 22673903, PMID 15489334, PMID 15632090